One subsystem of zebraGEM2_model (sysbiolux/IDARE-QuickStart), a genome-scale metabolic model of an organism or community that the file does not name: 16 reactions and 21 genes.
The model file names no subsystems; reactions are grouped by the subsystem or pathway that their identifiers have in BiGG, VMH, KEGG or MetaCyc, so a group may be only a fragment of its pathway.

1. dolichyl-phosphate phosphohydrolase [endoplasmic reticulum]
   Dolichol phosphate C15H27O4P + H2O <=> Dolichol C15H28O + Phosphate  (endoplasmic reticulum lumen)
   Genes: alg10

2. GDPmannose:dolichyl-phosphate O-beta-D-mannosyltransferase [endoplasmic reticulum membrane]
   Dolichol phosphate C15H27O4P [endoplasmic reticulum lumen] + GDP-D-mannose [endoplasmic reticulum lumen] => Dolichyl phosphate D-mannose [membrane] + GDP [endoplasmic reticulum lumen]
   Genes: dpm3 and dpm1

3. UDP-N-acetyl-D-glucosamine:dolichyl-phosphate N-acetyl-D-glucosamine phosphotransferase [endoplasmic reticulum membrane]
   Dolichol phosphate C15H27O4P [endoplasmic reticulum lumen] + UDP-N-acetyl-D-glucosamine [cytoplasm] => N-Acetyl-D-glucosaminyldiphosphodolichol [membrane] + UMP [cytoplasm]
   Genes: dpagt1

4. alpha-glucosidase, putative [endoplasmic reticulum]
   [(Glc)3 (GlcNAc)2 (Man)9 (Asn)1'] + H2O => [(Glc)2 (GlcNAc)2 (Man)9 (Asn)1'] + D-glucose  (endoplasmic reticulum lumen)
   Genes: mogs

5. [endoplasmic reticulum]
   [(Glc)2 (GlcNAc)2 (Man)9 (Asn)1'] + H2O => [(Glc)1 (GlcNAc)2 (Man)9 (Asn)1'] + D-glucose  (endoplasmic reticulum lumen)
   Genes: ganab

6. [endoplasmic reticulum]
   [(Glc)1 (GlcNAc)2 (Man)9 (Asn)1'] + H2O => D-glucose + [(GlcNAc)2 (Man)9 (Asn)1']  (endoplasmic reticulum lumen)
   Genes: ganab

7. alpha-1,3-mannosyl-glycoprotein beta-1,2-N-acetylglucosaminyltransferase, putative [Golgi membrane]
   [(GlcNAc)2 (Man)5 (Asn)1'] + UDP-N-acetyl-D-glucosamine => [(GlcNAc)3 (Man)5 (Asn)1'] + UDP  (Golgi apparatus lumen)
   Genes: mgat1b or mgat1a

8. glycosyl hydrolase family 38 (alpha-mannosidase) [Golgi membrane]
   2 H2O + [(GlcNAc)3 (Man)5 (Asn)1'] => 2 D-Mannose + [(GlcNAc)3 (Man)3 (Asn)1']  (Golgi apparatus lumen)
   Genes: man2a2

9. [Golgi]
   [(GlcNAc)3 (Man)3 (Asn)1'] + UDP-N-acetyl-D-glucosamine => [(GlcNAc)4 (Man)3 (Asn)1'] + UDP  (Golgi apparatus lumen)
   Genes: mgat2

10. [Golgi membrane]
   [(GlcNAc)4 (Man)3 (Asn)1'] + UDP-N-acetyl-D-glucosamine => [(GlcNAc)5 (Man)3 (Asn)1'] + UDP  (Golgi apparatus lumen)
   Genes: mgat3a or mgat3b

11. [Golgi membrane]
   [(GlcNAc)4 (Man)3 (Asn)1'] + UDP-N-acetyl-D-glucosamine => [(GlcNAc)5 (Man)3 (Asn)1'] + UDP  (Golgi apparatus lumen)
   Genes: mgat4b or mgat4a

12. [Golgi]
   GDP-L-fucose + [(GlcNAc)4 (Man)3 (Asn)1'] => [(GlcNAc)4 (LFuc)1 (Man)3 (Asn)1'] + GDP  (Golgi apparatus lumen)
   Genes: fut8a

13. UDP-galactose:N-acetyl-beta-D-glucosaminylglycopeptide beta-1,4-galactosyltransferase [Golgi membrane]
   [(GlcNAc)4 (LFuc)1 (Man)3 (Asn)1'] + 2 UDPgalactose => [(Gal)2 (GlcNAc)4 (LFuc)1 (Man)3 (Asn)1'] + 2 UDP  (Golgi apparatus lumen)
   Genes: b4galt1 or si:dkey-199f5.8 or b4galt3 or b4galt1l or b4galt2

14. GDP-mannose:glycolipid 1,2-alpha-D-mannosyltransferase [endoplasmic reticulum membrane]
   GDP-D-mannose [cytoplasm] + [(GlcNAc)2 (Man)3 (PP-Dol)1'] [membrane] => GDP [cytoplasm] + [(GlcNAc)2 (Man)4 (PP-Dol)1'] [membrane]
   Genes: alg11

15. GDP-mannose:glycolipid 1,2-alpha-D-mannosyltransferase [endoplasmic reticulum membrane]
   GDP-D-mannose [cytoplasm] + [(GlcNAc)2 (Man)4 (PP-Dol)1'] [membrane] => GDP [cytoplasm] + alpha D Mannosyl 4 beta D mannosyl diacetylchitobiosyldiphosphodolichol C61H104N2O42P2 [membrane]
   Genes: alg11

16. dolichyl-phosphate-mannose-glycolipid alpha-mannosyltransferase
   Dolichol phosphate C15H27O4P [endoplasmic reticulum lumen] => Dolichol phosphate C15H27O4P [cytoplasm]

Genes: alg10, dpm3, dpm1, dpagt1, mogs, ganab, mgat1b, mgat1a, man2a2, mgat2, mgat3a, mgat3b, mgat4b, mgat4a, fut8a, b4galt1, si:dkey-199f5.8, b4galt3, b4galt1l, b4galt2, alg11

Subsystem: N-Glycan biosynthesis